# Fructose and mannose metabolism - Bifidobacterium catenulatum DSM 16992 = JCM 1194 = LMG 11043
KEGG pathway bcat00051
Organism: Bifidobacterium catenulatum DSM 16992 = JCM 1194 = LMG 11043 (Prokaryotes > Bacteria > Actinomycetota > Bifidobacterium)
Genes are placed on KEGG's reference pathway by orthology. The organism may not use every step.
Class: Metabolism > Carbohydrate metabolism

Reactions:
- D-Fructose => D-Fructose 6-phosphate. ATP + D-Fructose <=> ADP + D-Fructose 6-phosphate (R00760, EC 2.7.1.4). Catalysed by fructokinase: BBCT_1203.
- D-Fructose 1,6-bisphosphate <=> D-Glyceraldehyde 3-phosphate. D-Fructose 1,6-bisphosphate <=> Glycerone phosphate + D-Glyceraldehyde 3-phosphate (R01068, EC 4.1.2.13). Catalysed by fructose-bisphosphate aldolase, class II: BBCT_0052.
- D-Glyceraldehyde 3-phosphate <=> Glycerone phosphate (R01015, EC 5.3.1.1). Catalysed by triosephosphate isomerase (TIM): BBCT_0936.
- D-Fructose 1-phosphate <=> Glycerone phosphate + D-Glyceraldehyde (R02568, EC 4.1.2.13). Catalysed by fructose-bisphosphate aldolase, class II: BBCT_0052.
- alpha-D-Glucose <=> D-Fructose (R00878, EC 5.3.1.5). Catalysed by xylose isomerase: BBCT_0403.

Compounds on the reference map, across all species:
D-Fructose 6-phosphate; D-Fructose; GDP-mannose; Glycerone phosphate; D-Glyceraldehyde 3-phosphate; D-Mannose; (S)-Lactate; L-Sorbose; alpha-D-Glucose; D-Mannose 6-phosphate; GDP-L-fucose; D-Fructose 1,6-bisphosphate; Mannitol; (S)-Lactaldehyde; Mannan; L-Rhamnose; D-Glyceraldehyde; D-Mannose 1-phosphate; D-Mannitol 1-phosphate; beta-D-Fructose 2,6-bisphosphate; D-Sorbitol; L-Rhamnulose; GDP-D-mannuronate; L-Fucose; D-Fructose 1-phosphate; Sorbitol 6-phosphate; L-Fuculose 1-phosphate; L-Rhamnulose 1-phosphate; GDP-4-dehydro-6-deoxy-D-mannose; Fructan; D-Allose; L-Fuconate; L-Fuculose; (Alginate)n; L-Rhamnonate; L-Rhamnofuranose; 1,4-beta-D-Mannan; Sorbose 1-phosphate; D-Allose 6-phosphate; GDP-6-deoxy-D-talose; L-Fucose 1-phosphate; L-Rhamnono-1,4-lactone; GDP-6-deoxy-D-mannose; beta-D-Fructose 2-phosphate; 2-Dehydro-3-deoxy-L-fuconate; 2-Dehydro-3-deoxy-L-rhamnonate; (beta-D-Mannuronate)n; Oligouronide with 4-deoxy-alpha-L-erythro-hex-4-enopyranuronosyl group; ADP-mannose; 2-(alpha-D-Mannosyl)-3-phosphoglycerate; 2-O-(alpha-D-Mannosyl)-D-glycerate; L-Fucono-1,5-lactone; D-Allulose 6-phosphate; 2,4-Diketo-3-deoxy-L-fuconate; beta-L-Fucopyranose

Related pathways:
- Glycolysis / Gluconeogenesis; Galactose metabolism; Amino sugar and nucleotide sugar metabolism; Pyruvate metabolism
